# Glyoxylate and dicarboxylate metabolism - Escherichia coli O6:K15:H31 536 (UPEC)
KEGG pathway ecp00630
Organism: Escherichia coli O6:K15:H31 536 (UPEC) (Prokaryotes > Bacteria > Enterobacteria > Escherichia)
Genes are placed on KEGG's reference pathway by orthology. The organism may not use every step.
Class: Metabolism > Carbohydrate metabolism

[Glyoxylate cycle (module M00012, complete in this genome)]
(1) Acetyl-CoA + Oxaloacetate <=> Citrate. Citrate + CoA <=> Acetyl-CoA + H2O + Oxaloacetate (R00351, EC 2.3.3.1). Catalysed by citrate synthase: ECP_0731.
(2) Citrate <=> cis-Aconitate. Citrate <=> cis-Aconitate + H2O (R01325, EC 4.2.1.3). Catalysed by aconitate hydratase: ECP_1329, ECP_0784; aconitate hydratase 2 / 2-methylisocitrate dehydratase: ECP_0125.
(3) cis-Aconitate <=> Isocitrate. Isocitrate <=> cis-Aconitate + H2O (R01900, EC 4.2.1.3). Catalysed by aconitate hydratase: ECP_1329, ECP_0784; aconitate hydratase 2 / 2-methylisocitrate dehydratase: ECP_0125.
(4) Isocitrate => Glyoxylate. Isocitrate <=> Succinate + Glyoxylate (R00479, EC 4.1.3.1). Catalysed by isocitrate/methylisocitrate lyase: ECP_4225.
(5) Acetyl-CoA + Glyoxylate <=> (S)-Malate. (S)-Malate + CoA <=> Acetyl-CoA + H2O + Glyoxylate (R00472, EC 2.3.3.9). Catalysed by malate synthase: ECP_4224, ECP_3053.
(6) (S)-Malate <=> Oxaloacetate. (S)-Malate + NAD+ <=> Oxaloacetate + NADH + H+ (R00342, EC 1.1.1.37). Catalysed by malate dehydrogenase: ECP_3319.

[Further reactions]
  Acetyl-CoA => Acetoacetyl-CoA. 2 Acetyl-CoA <=> CoA + Acetoacetyl-CoA (R00238, EC 2.3.1.9). Catalysed by acetyl-CoA C-acetyltransferase: ECP_2857, ECP_2268.
  (R)-Methylmalonyl-CoA <=> Succinyl-CoA (R00833, EC 5.4.99.2). Catalysed by methylmalonyl-CoA mutase: ECP_2909.
  2-Phosphoglycolate => Glycolate. 2-Phosphoglycolate + H2O <=> Glycolate + Orthophosphate (R01334, EC 3.1.3.18). Catalysed by phosphoglycolate phosphatase: ECP_3470.
  Glycolate + Oxygen <=> Glyoxylate + Hydrogen peroxide (R00475, EC 1.1.3.15). Catalysed by glycolate dehydrogenase FAD-linked subunit: ECP_3057; glycolate dehydrogenase FAD-binding subunit: ECP_3056; glycolate dehydrogenase iron-sulfur subunit: ECP_3055.
  Hydrogen peroxide => Oxygen. 2 Hydrogen peroxide <=> Oxygen + 2 H2O (R00009, EC 1.11.1.6). Catalysed by catalase: ECP_1678.
  Glycine => L-Serine. 5,10-Methylenetetrahydrofolate + Glycine + H2O <=> Tetrahydrofolate + L-Serine (R00945, EC 2.1.2.1). Catalysed by glycine hydroxymethyltransferase: ECP_2552.
  Hydroxypyruvate => D-Glycerate. D-Glycerate + NAD+ <=> Hydroxypyruvate + NADH + H+ (R01388, EC 1.1.1.81). Catalysed by glyoxylate/hydroxypyruvate/2-ketogluconate reductase: ECP_3656; glyoxylate/hydroxypyruvate reductase: ECP_1025.
  Hydroxypyruvate => D-Glycerate. D-Glycerate + NADP+ <=> Hydroxypyruvate + NADPH + H+ (R01392, EC 1.1.1.79, 1.1.1.81). Catalysed by glyoxylate/hydroxypyruvate/2-ketogluconate reductase: ECP_3656; glyoxylate/hydroxypyruvate reductase: ECP_1025.
  Glycine => Ammonia. Glycine + Tetrahydrofolate + NAD+ <=> 5,10-Methylenetetrahydrofolate + Ammonia + CO2 + NADH + H+ (R01221, EC 1.4.1.27). Catalysed by glycine cleavage system P protein (glycine dehydrogenase): ECP_2896; dihydrolipoyl dehydrogenase: ECP_0123, ECP_4276; glycine cleavage system T protein (aminomethyltransferase): ECP_2898; glycine cleavage system H protein: ECP_2897.
  Glyoxylate => 2-Hydroxy-3-oxopropanoate. 2 Glyoxylate <=> 2-Hydroxy-3-oxopropanoate + CO2 (R00013, EC 4.1.1.47). Catalysed by tartronate-semialdehyde synthase: ECP_0568.
  Formate <=> CO2. Formate + NAD+ <=> H+ + CO2 + NADH (R00519, EC 1.17.1.9). Catalysed by formate dehydrogenase iron-sulfur subunit: ECP_4105; formate dehydrogenase subunit gamma: ECP_4104.
  Oxalyl-CoA => Formyl-CoA. Oxalyl-CoA <=> Formyl-CoA + CO2 (R01908, EC 4.1.1.8). Catalysed by oxalyl-CoA decarboxylase: ECP_2398.
  Glycolaldehyde <=> Glycolate. Glycolaldehyde + NAD+ + H2O <=> Glycolate + NADH + H+ (R01333, EC 1.2.1.21). Catalysed by lactaldehyde dehydrogenase / glycolaldehyde dehydrogenase: ECP_1420.
  Glycolate <=> Glyoxylate. Glycolate + NADP+ <=> Glyoxylate + NADPH + H+ (R00465, EC 1.1.1.79). Catalysed by glyoxylate/hydroxypyruvate/2-ketogluconate reductase: ECP_3656; glyoxylate/hydroxypyruvate reductase: ECP_1025.
  Glycolate => Glyoxylate. Glycolate + Acceptor <=> Glyoxylate + Reduced acceptor (R00476, EC 1.1.99.14). Catalysed by glycolate dehydrogenase FAD-linked subunit: ECP_3057; glycolate dehydrogenase FAD-binding subunit: ECP_3056; glycolate dehydrogenase iron-sulfur subunit: ECP_3055.
  L-Glutamate => L-Glutamine. ATP + L-Glutamate + Ammonia <=> ADP + Orthophosphate + L-Glutamine (R00253, EC 6.3.1.2). Catalysed by glutamine synthetase: ECP_4081.
  Hydroxypyruvate <=> 2-Hydroxy-3-oxopropanoate (R01394, EC 5.3.1.22). Catalysed by hydroxypyruvate isomerase: ECP_0569.
  D-Glycerate <=> 2-Hydroxy-3-oxopropanoate. D-Glycerate + NAD+ <=> 2-Hydroxy-3-oxopropanoate + NADH + H+ (R01745, EC 1.1.1.60). Catalysed by 2-hydroxy-3-oxopropionate reductase: ECP_0570, ECP_3215.
  D-Glycerate <=> 2-Hydroxy-3-oxopropanoate. D-Glycerate + NADP+ <=> 2-Hydroxy-3-oxopropanoate + NADPH + H+ (R01747, EC 1.1.1.60). Catalysed by 2-hydroxy-3-oxopropionate reductase: ECP_0570, ECP_3215.
  D-Glycerate => 2-Phospho-D-glycerate. D-Glycerate + ATP <=> 2-Phospho-D-glycerate + ADP (R08572, EC 2.7.1.165). Catalysed by glycerate 2-kinase: ECP_0574, ECP_3214.
  Acetate => Acetyl-CoA. ATP + Acetate + CoA <=> AMP + Diphosphate + Acetyl-CoA (R00235, EC 6.2.1.1). Catalysed by acetyl-CoA synthetase: ECP_4301.
  (R,R)-Tartaric acid <=> Oxaloacetate. (R,R)-Tartaric acid <=> Oxaloacetate + H2O (R00339, EC 4.2.1.32). Catalysed by L(+)-tartrate dehydratase alpha subunit: ECP_3151; L(+)-tartrate dehydratase beta subunit: ECP_3152.
  4-Hydroxy-2-oxoglutarate <=> Pyruvate + Glyoxylate (R00470, EC 4.1.3.42). Catalysed by 2-dehydro-3-deoxyphosphogluconate aldolase / (4S)-4-hydroxy-2-oxoglutarate aldolase: ECP_1794.
  N-Formylderivatives => Formate. 10-Formyltetrahydrofolate + H2O <=> Formate + Tetrahydrofolate (R00944, EC 3.5.1.10). Catalysed by formyltetrahydrofolate deformylase: ECP_1279.
  Ethylene glycol <=> Glycolaldehyde. Ethylene glycol + NAD+ <=> Glycolaldehyde + NADH + H+ (R01781, EC 1.1.1.77). Catalysed by lactaldehyde reductase: ECP_2782.

[Modules complete in this genome]
  Glyoxylate cycle (M00012)
  Glycine cleavage system (M00621)
